One subsystem of SRR9205817.asm1 (Gibbons-Lab/2021_microbiome_course_data), a genome-scale metabolic model of an organism or community that the file does not name: 6 reactions and 5 genes.
The model file names no subsystems; reactions are grouped by the subsystem or pathway that their identifiers have in BiGG, VMH, KEGG or MetaCyc, so a group may be only a fragment of its pathway.

1. Arabinose reductase, EC 1.1.1.2, 1.1.1.21
   L-Arabinose + H+ + NADPH <-> L Arabinitol + NADP+  (cytosol)
   Genes: k141_27_26

2. Glyoxalate carboligase, EC 4.1.1.47
   2 Glyoxylate + H+ -> 2 Hydroxy 3 oxopropanoate + CO2  (cytosol)
   Genes: k141_131_1

3. 2 hydroxy 3 oxopropionate reductase  NAD, EC 1.1.1.60
   (R)-Glycerate + NAD+ <-> 2 Hydroxy 3 oxopropanoate + H+ + NADH  (cytosol)

4. Inositol catabolic reactions  lumped
   2-Inosose + ATP -> ADP + Dihydroxyacetone phosphate + 2 H+ + Malonate semialdehyde  (cytosol)
   Genes: k141_117_6 and k141_119_42

5. B phosphoglucomutase, EC 5.4.2.6
   Beta D glucose 6 phosphate <-> Beta D Glucose 1 phosphate  (cytosol)

6. Succinate dehydrogenase
   FADH2 [cytosol] + 2 H+ [extracellular space] + Menaquinone 7 [cytosol] -> FAD [cytosol] + 2 H+ [cytosol] + Menaquinol 7 [cytosol]
   Genes: k141_82_61

Genes: k141_27_26, k141_131_1, k141_117_6, k141_119_42, k141_82_61

Subsystem: Carbohydrates and related molecules